One subsystem of C_symbiosum (DriesClose/Validation-PaRMMoSaHN), a genome-scale metabolic model of an organism or community that the file does not name: 8 reactions and 3 genes.

reaction | equation | compartment | EC | gene rule | PMID
UTP:N-acetyl-alpha-D-glucosamine-1-phosphate uridylyltransferase | UTP + N-Acetyl-D-glucosamine1-phosphate <=> PPi + UDP-N-acetylglucosamine | cytosol | 2.7.7.23 | - | -
D-glucose-6-phosphate aldose-ketose-isomerase | D-glucose-6-phosphate <=> D-fructose-6-phosphate | cytosol | 5.3.1.9 | NOEMGP_13320 | -
L-glutamine:D-fructose-6-phosphate isomerase (deaminating) | L-Glutamine + D-fructose-6-phosphate <=> L-Glutamate + D-Glucosamine phosphate | cytosol | 2.6.1.16, 5.3.1.19 | NOEMGP_02945 | -
L-glutamine:D-fructose-6-phosphate isomerase (deaminating) | L-Glutamine + 6-O-phosphonato-beta-D-fructofuranose <=> L-Glutamate + D-Glucosamine phosphate | cytosol | 2.6.1.16, 5.3.1.19 | NOEMGP_02945 | -
D-Glucosamine 1-phosphate 1,6-phosphomutase | D-Glucosamine1-phosphate <=> D-Glucosamine phosphate | cytosol | 5.4.2.10 | NOEMGP_10765 | -
beta-D-Glucose 6-phosphate ketol-isomerase | beta-D-Glucose 6-phosphate <=> D-fructose-6-phosphate | cytosol | 5.3.1.9 | NOEMGP_13320 | -
alpha-D-Glucose 6-phosphate ketol-isomerase | D-glucose-6-phosphate <=> beta-D-Glucose 6-phosphate | cytosol | 5.3.1.9 | NOEMGP_13320 | -
alpha-D-Glucose 6-phosphate ketol-isomerase | 6-O-phosphonato-alpha-D-glucopyranose <=> 6-O-phosphonato-beta-D-fructofuranose | cytosol | 5.3.1.9 | NOEMGP_13320 | -

Subsystem: UDP-N-acetyl-D-glucosamine biosynthesis I